One subsystem of AGORA2 Streptococcus sanguinis SK405, a genome-scale metabolic model of Streptococcus sanguinis SK405, version 2.01: 20 reactions and 21 genes.

reaction | equation | compartment | EC | gene rule | PMID
5-deoxyadenosine nuclosidase | 5-Deoxyadenosine + H2O → 5-deoxyribose + Adenine | cytosol | - | - | -
acetylglutamate kinase | N-acetyl-L-glutamate(2-) + ATP → N-acetyl-L-gamma-glutamyl phosphate(3-) + ADP | cytosol | 2.7.2.8 | 888817.3.1012_19_1.peg | -
acetylornithine transaminase | N(2)-acetyl-L-ornithine + 2-Oxoglutarate ⇌ 2-acetamido-5-oxopentanoate + L-glutamate | cytosol | 2.6.1.11 | 888817.3.1013_7.peg | -
glutamate 5-kinase | ATP + L-glutamate → ADP + L-Glutamate 5-phosphate | cytosol | 2.7.2.11 | 888817.3.703.peg | -
Glutamate-5-semialdehyde dehydrogenase, reversible | L-Glutamate 5-phosphate + H+ + NADPH ⇌ L-Glutamate 5-semialdehyde + NADP+ + phosphate | cytosol | 1.2.1.41 | 888817.3.702.peg | -
Adenosylmethionine Decarboxylase | S-Adenosyl-L-methionine + H+ → S-Adenosylmethioninamine + CO2 | cytosol | 4.1.1.50 | - | -
L-Arginine:glycine amidinotransferase | 4-Aminobutanoate + L-arginine ⇌ 4-Guanidinobutanoate + Ornithine | cytosol | - | HMPREF9390_RS00685 | -
ornithine transaminase | 2-Oxoglutarate + Ornithine → L-Glutamate 5-semialdehyde + L-glutamate | cytosol | 2.6.1.13 | - | -
Arginine deiminase | L-arginine + H2O → L-citrulline + Ammonium | cytosol | 3.5.3.6 | (HMPREF9390_RS05155 or arcA) or (HMPREF9390_RS05155 or arcA) | -
Carbamate kinase | ATP + CO2 + Ammonium ⇌ ADP + Carbamoyl phosphate + 2 H+ | cytosol | 2.7.2.2 | HMPREF9390_RS05165 or arcC | -
N-acetylornithine carbamoyltransferase | N(2)-acetyl-L-ornithine + Carbamoyl phosphate → N-Acetyl-L-citrulline + phosphate | cytosol | 2.1.3.9 | WP_002916525.1 or HMPREF9390_RS03130 | -
L-Erythro-4-Hydroxyglutamate:2-Oxoglutarate Aminotransferase | 2-Oxoglutarate + erythro-4-hydroxy-L-glutamate(1-) → 4-hydroxy-2-oxoglutarate(2-) + L-glutamate | cytosol | 2.6.1.1 | HMPREF9390_RS08170 or DQM63_RS01080 or WP_002900140.1 | -
gamma-glutamyl-gamma aminobutyric acid dehydrogenase | gamma-glutamyl-gamma-butyraldehyde + H2O + NADP+ ⇌ gamma-glutamyl-gamma aminobutyric acid + 2 H+ + NADPH | cytosol | 1.2.1.- | HMPREF9390_RS07345 or WP_032910421.1 | -
Gamma-glutamyl-gamma aminobutyric acid dehydrogenase, NAD | gamma-glutamyl-gamma-butyraldehyde + H2O + NAD+ ⇌ gamma-glutamyl-gamma aminobutyric acid + 2 H+ + NADH | cytosol | 1.2.1.- | WP_032910421.1 or HMPREF9390_RS07345 | -
methylthioadenosine nucleosidase | 5-Methylthioadenosine + H2O → 5-Methylthio-D-ribose + Adenine | cytosol | 3.2.2.16 | HMPREF9390_RS09415 and HMPREF9390_RS09415 | -
L-ProlineNADP+ 5-oxidoreductase | NADP+ + L-proline ⇌ 1-Pyrroline-5-carboxylate + 2 H+ + NADPH | cytosol | 1.5.1.2 | HMPREF9390_RS06765 or proC | -
L-ProlineNAD+ 5-Oxidoreductase | NAD+ + L-proline → 1-Pyrroline-5-carboxylate + 2 H+ + NADH | cytosol | 1.5.1.2, 1.5.99.8 | HMPREF9390_RS06765 or proC | -
Spermidine:putrescine 4-aminobutyltransferase | Putrescine + Spermidine ⇌ trimethylenediaminium + Homospermidine | cytosol | - | WP_032908097.1 or HMPREF9390_RS09805 | -
Putrescine:putrescine 4-aminobutyltransferase (ammonia-forming) | 2 Putrescine ⇌ Homospermidine + Ammonium | cytosol | - | HMPREF9390_RS09805 or WP_032908097.1 | -
Succinylarginine dihydrolase | 2 H2O + 2 H+ + N2-Succinyl-L-arginine → CO2 + 2 Ammonium + N2-Succinyl-L-ornithine | cytosol | 2.6.1.69 | arcA or HMPREF9390_RS05155 | -

Genes: 888817.3.1012_19_1.peg, WP_002916525.1, HMPREF9390_RS03130, 888817.3.1013_7.peg, HMPREF9390_RS00685, HMPREF9390_RS05155, arcA, HMPREF9390_RS05165, arcC, HMPREF9390_RS08170, DQM63_RS01080, WP_002900140.1, 888817.3.702.peg, HMPREF9390_RS07345, WP_032910421.1, 888817.3.703.peg, HMPREF9390_RS09415, HMPREF9390_RS06765, proC, WP_032908097.1, HMPREF9390_RS09805

Subsystem: Arginine and proline metabolism